One subsystem of blankName (QuantitativeBiology/ai-hackathon-humangem), a genome-scale metabolic model of Homo sapiens: 60 reactions and 42 genes.

reaction | equation | compartment | EC | gene rule | PMID
Arachidonate: oxygen 12-oxidoreductase | arachidonate + O2 => 12(R)-HPETE | cytosol | 1.13.11.- | ALOX12B | -
(13E)-(15S)-11alpha,15-dihydroxy-9-oxoprost-13-enoate:NADP+ 15-oxidoreductase | (13E)-11alpha-hydroxy-9,15-dioxoprost-13-enoate + H+ + NADPH <=> NADP+ + prostaglandin E1 | cytosol | - | DHRS4 or CBR1 or CBR3 | -
MAR08547 | H2O + leukotriene C4 <=> glycine + leukotriene F4 | cytosol | - | - | -
MAR08552 | H2O + LTD4 <=> glycine + leukotriene E4 | cytosol | - | - | -
MAR08549 | H2O + leukotriene F4 <=> glutamate + leukotriene E4 | cytosol | - | - | -
(7E,9E,11Z,14Z)-(5S,6S)-5,6-Epoxyicosa-7,9,11,14-tetraenoate:glutathione leukotriene-transferase (epoxide-ring-opening) | GSH + leukotriene A4 => leukotriene C4 | endoplasmic reticulum | 4.4.1.20 | LTC4S | -
leukotriene-C4 hydrolase | H2O + leukotriene C4 <=> glutamate + LTD4 | endoplasmic reticulum | 2.3.2.2 | GGT5 or GGT1 or GGTLC2 or GGT7 or GGTLC1 or GGT6 | -
MAR08554 | arachidonate + H+ + NADPH + O2 => 12-hydroxy-arachidonate + H2O + NADP+ | endoplasmic reticulum | 1.14.14.1 | CYP2F1 | -
MAR08555 | arachidonate + H+ + NADPH + O2 => 18-hydroxy-arachidonate + H2O + NADP+ | endoplasmic reticulum | 1.14.14.1 | CYP4F8 | -
MAR08556 | arachidonate + H+ + NADPH + O2 => 10-HETE + H2O + NADP+ | endoplasmic reticulum | 1.14.14.1 | CYP4F12 | -
MAR08557 | arachidonate + H+ + NADPH + 2 O2 => H2O + NADP+ + prostaglandin H2 | cytosol | 1.14.99.1 | PTGS2 or PTGS1 | -
MAR08558 | arachidonate + H+ + NADPH + 2 O2 => H2O + NADP+ + prostaglandin H2 | endoplasmic reticulum | 1.14.99.1 | PTGS2 or PTGS1 | -
(5Z,13E)-(15S)-9alpha,11alpha-epidioxy-15-hydroxyprosta-5,13- dienoate D-isomerase | prostaglandin D2 <=> prostaglandin H2 | endoplasmic reticulum | 5.3.99.2 | PTGDS or HPGDS | -
(5Z,13E)-(15S)-9alpha,11alpha-epidioxy-15-hydroxyprosta-5,13- dienoate E-isomerase | prostaglandin E2 <=> prostaglandin H2 | endoplasmic reticulum | 5.3.99.3 | PTGES3 or PTGES2 or PTGES | -
MAR08561 | 20-OH-LTB4 + O2 => 20-COOH-LTB4 + H+ + H2O | endoplasmic reticulum | - | - | -
Cytochrome P450 Leukotriene B4 | 20-OH-LTB4 + NADPH + 1.5 O2 => 20-COOH-LTB4 + 2 H2O + NADP+ | endoplasmic reticulum | - | - | 11160764, 2172735, 3001504
Phosphatidate Phosphatase | H2O + 1-lyso-2-arachidonoyl-phosphatidate <=> Pi + 2-arachidonoylglycerol | Golgi apparatus | 3.1.3.4 | PLPP3 | 11641243
Phosphatidate Phosphatase | H2O + 1-lyso-2-arachidonoyl-phosphatidate <=> Pi + 2-arachidonoylglycerol | endoplasmic reticulum | 3.1.3.4 | PLPP3 | 11641243
Prostaglandin-Endoperoxide Synthase | O2 + 2-arachidonoylglycerol => 12-hydroperoxyeicosatetraenoate-glyceryl-ester | endoplasmic reticulum | 1.14.99.1 | PTGS2 or PTGS1 | 12244105
MAR03016 | prostaglandin E2 <=> H2O + prostaglandin A2 | mitochondria | - | - | 10200320, 234423
Glutathione Transferase | GSH + prostaglandin A2 <=> S-(PGA2)-glutathione | mitochondria | 2.5.1.18 | MGST1 or GSTZ1 or GSTK1 | 9755286
Long-Chain-Fatty-Acid- Coenzyme A Ligase | 6,7-dihydro-5-oxo-12-epi-LTB4 + ATP + CoA => 5-oxo-12(R)-hydroxy-eicosa-(8E,10E,14Z)-trienoyl-CoA + AMP + PPi | mitochondria | 6.2.1.3 | ACSL4 or ACSL3 or ACSL1 or ACSL6 or ACSL5 | 9784915
Long-Chain-Fatty-Acid- Coenzyme A Ligase | 6,7-dihydro-5-oxo-12-epi-LTB4 + ATP + CoA => 5-oxo-12(R)-hydroxy-eicosa-(8E,10E,14Z)-trienoyl-CoA + AMP + PPi | endoplasmic reticulum | 6.2.1.3 | ACSL4 or ACSL3 or SLC27A2 or ACSL1 or ACSL6 or ACSL5 | 9784915
Long-Chain-Fatty-Acid- Coenzyme A Ligase | 6,7-dihydro-5-oxo-12-epi-LTB4 + ATP + CoA => 5-oxo-12(R)-hydroxy-eicosa-(8E,10E,14Z)-trienoyl-CoA + AMP + PPi | peroxisome | 6.2.1.3 | ACSL4 or ACSL3 or SLC27A2 or ACSL1 or ACSL6 or ACSL5 | 9784915
3-Hydroxyacyl Coenzyme A Dehydrogenase | NAD+ + 3(S),12(R)-dihydroxy-5-oxo-eicosa-(8E,10E,14Z)-trienoyl-CoA <=> H+ + NADH + 3,5-dioxo-12(R)-hydroxy-eicosa-(8E,10E,14Z)-trienoyl-CoA | cytosol | 1.1.1.35 | HSD17B10 | 7649996
Palmitoyl Coenzyme A Hydrolase | H2O + 3-oxo-10(R)-hydroxy-octadeca-(6E,8E,12Z)-trienoyl-CoA <=> 3-oxo-10(R)-hydroxy-octadeca-(6E,8E,12Z)-trienoate + CoA + H+ | cytosol | 3.1.2.2 | BAAT or ACOT1 or ACOT6 | 11673457
3-Hydroxyacyl Coenzyme A Dehydrogenase | NAD+ + 3(S),12(S)-dihydroxy-5-oxo-eicosa-(8E,10E,14Z)-trienoyl-CoA <=> H+ + NADH + 3,5-dioxo-12(S)-hydroxy-eicosa-(8E,10E,14Z)-trienoyl-CoA | cytosol | 1.1.1.35 | HSD17B10 | 7649996
Palmitoyl Coenzyme A Hydrolase | H2O + 3-oxo-10(S)-hydroxy-octadeca-(6E,8E,12Z)-trienoyl-CoA <=> 3-oxo-10(S)-hydroxy-octadeca-(6E,8E,12Z)-trienoate + CoA + H+ | cytosol | 3.1.2.2 | BAAT or ACOT1 or ACOT6 | 11673457
MAR03834 | prostaglandin J2 <=> delta-12-prostaglandin J2 | mitochondria | 1.5.1.29 | - | 11786541, 8521498
Glutathione Transferase | GSH + delta-12-prostaglandin J2 <=> S-(9-deoxy-delta9,12-PGD2)-glutathione | mitochondria | 2.5.1.18 | MGST1 or GSTZ1 or GSTK1 | 9755286
MAR03836 | prostaglandin J2 <=> delta-12-prostaglandin J2 | endoplasmic reticulum | - | - | 11786541, 8521498
Glutathione Transferase | delta-12-prostaglandin J2 + GSH <=> S-(9-deoxy-delta9,12-PGD2)-glutathione | endoplasmic reticulum | 2.5.1.18 | MGST1 or MGST2 or MGST3 | 9755286
Leukotriene-B4 20-Monooxygenase | 10,11-dihydro-12-epi-LTB4 + H+ + NADPH + O2 => 20-OH-10,11-dihydro-LTB4 + H2O + NADP+ | cytosol | 1.14.13.30 | - | 8244977, 9862787
Leukotriene-B4 20-Monooxygenase | H+ + NADPH + O2 + 10,11-dihydro-12-epi-LTB4 => 20-OH-10,11-dihydro-LTB4 + H2O + NADP+ | endoplasmic reticulum | 1.14.13.30 | CYP4F22 or CYP4F2 or CYP4F3 | 8244977, 9862787
Palmitoyl Coenzyme A Hydrolase | H2O + 3(S),10(R)-OH-octadeca-6-trans-4,12-cis-trienoyl-CoA <=> CoA + H+ + 3(S),10(R)-OH-octadeca-6-trans-4,12-cis-trienoate | cytosol | 3.1.2.2 | BAAT or ACOT1 or ACOT6 | 11673457
Long-Chain-Fatty-Acid- Coenzyme A Ligase | 10,11-dihydro-12-epi-LTB4 + ATP + CoA => 10,11-dihydro-LTB4-CoA + AMP + PPi | mitochondria | 6.2.1.3 | ACSL4 or ACSL3 or ACSL1 or ACSL6 or ACSL5 | 9784915
Long-Chain-Fatty-Acid- Coenzyme A Ligase | ATP + CoA + 10,11-dihydro-12-epi-LTB4 => 10,11-dihydro-LTB4-CoA + AMP + PPi | endoplasmic reticulum | 6.2.1.3 | ACSL4 or ACSL3 or SLC27A2 or ACSL1 or ACSL6 or ACSL5 | 9784915
Long-Chain-Fatty-Acid- Coenzyme A Ligase | 10,11-dihydro-12-epi-LTB4 + ATP + CoA => 10,11-dihydro-LTB4-CoA + AMP + PPi | peroxisome | 6.2.1.3 | ACSL4 or ACSL3 or SLC27A2 or ACSL1 or ACSL6 or ACSL5 | 9784915
3-Hydroxyacyl Coenzyme A Dehydrogenase | NAD+ + 3(S),5(S),12(R)-trihydroxy-eicosa-8-trans-6,14-cis-trienoyl-CoA <=> H+ + NADH + 3-oxo-5(S),12(R)-dihydroxy-eicosa-8-trans-6,14-cis-trienoyl-CoA | cytosol | 1.1.1.35 | HSD17B10 | 11368003, 9862787
MAR03878 | 3 arachidonate + 5 H+ + 5 O2- => 3 9-peroxy-(5Z,7E,11Z,14Z)-eicosatetraenoate + 4 H2O | cytosol | - | - | 2123555
MAR03880 | 3 arachidonate + 5 H+ + 5 O2- => 3 12-peroxy-(5Z,8Z,10E,14Z)-eicosatetraenoate + 4 H2O | cytosol | - | - | 2123555
MAR03882 | 4 arachidonate + 5 O2 => 4 8-peroxy-(5Z,9E,11Z,14Z)-eicosatetraenoate + 2 H2O | cytosol | - | - | 2123555
MAR03884 | 3 arachidonate + 5 H+ + 5 O2- => 3 11-peroxy-(5Z,8Z,12E,14Z)-eicosatetraenoate + 4 H2O | cytosol | - | - | 2123555
MAR03898 | 15(S)-HPETE <=> 15(S)-HEPE + H2O | cytosol | 3.1.2.2 | - | 11034610
Arachidonate 5-Lipoxygenase | O2 + (18R)-HEPE => H2O + 5,6-epoxy,(18R)-HEPE | nucleus | 1.13.11.34 | ALOX5 | 11034610
Glutathione Transferase | GSH + 9-deoxy-delta12-PGD2 <=> S-(9-deoxy-delta12-PGD2)-glutathione | mitochondria | 2.5.1.18 | MGST1 or GSTZ1 or GSTK1 | 9755286
Glutathione Transferase | GSH + prostaglandin J2 <=> S-(PGJ2)-glutathione | mitochondria | 2.5.1.18 | MGST1 or GSTZ1 or GSTK1 | 9755286
Glutathione Transferase | GSH + prostaglandin J2 <=> S-(PGJ2)-glutathione | endoplasmic reticulum | 2.5.1.18 | MGST1 or MGST2 or MGST3 | 9755286
MAR03962 | 2 H+ + prostaglandin D2 <=> H2O + 9-deoxy-delta12-PGD2 | endoplasmic reticulum | 1.13.11.34 | - | 9755286
Glutathione Transferase | GSH + 9-deoxy-delta12-PGD2 <=> S-(9-deoxy-delta12-PGD2)-glutathione | endoplasmic reticulum | 2.5.1.18 | MGST1 or MGST2 or MGST3 | 9755286
Glutathione Transferase | GSH + prostaglandin A2 <=> S-(PGA2)-glutathione | endoplasmic reticulum | 2.5.1.18 | MGST1 or MGST2 or MGST3 | 9755286
Glutathione Transferase | GSH + prostaglandin A1 <=> S-(PGA1)-glutathione | mitochondria | 2.5.1.18 | MGST1 or GSTZ1 or GSTK1 | 9755286
Glutathione Transferase | GSH + prostaglandin A1 <=> S-(PGA1)-glutathione | endoplasmic reticulum | 2.5.1.18 | MGST1 or MGST2 or MGST3 | 9755286
Palmitoyl Coenzyme A Hydrolase | H2O + 18-CoA-18-oxo-dinor-LTB4 <=> CoA + H+ + omega-carboxy-trinor-LTB4 | cytosol | 3.1.2.2 | BAAT or ACOT1 or ACOT6 | 11673457
3-Hydroxyacyl Coenzyme A Dehydrogenase | NAD+ + 20-CoA-20-oxo-18r-hydroxy-LTB4 <=> H+ + NADH + 18,20-dioxo-20-CoA-LTB4 | cytosol | 1.1.1.35 | HSD17B10 | 12054595
Prostaglandin-E Synthase | prostaglandin H1 <=> prostaglandin E1 | nucleus | 5.3.99.3 | PTGES3 | 9115911, 9732298
Carbonyl Reductase (NADPH) | H+ + NADPH + 12-oxo-20-carboxy-LTB4 <=> NADP+ + 12-oxo-10,11-dihydro-20-COOH-LTB4 | mitochondria | 1.1.1.184 | DHRS4 | 8244977, 9862787
Carbonyl Reductase (NADPH) | H+ + NADPH + 12-oxo-20-carboxy-LTB4 <=> NADP+ + 12-oxo-10,11-dihydro-20-COOH-LTB4 | peroxisome | 1.1.1.184 | DHRS4 | 8244977, 9862787
Formation of 15-Keto-Prostaglandin F2A | NAD+ + prostaglandin F2alpha <=> H+ + NADH + 15-Keto-Prostaglandin F2A | cytosol | 1.1.1.141, 1.1.1.196 | HPGD | 21962087
Formation of Thromboxane B2 | H2O + thromboxane A2 <=> thromboxane B2 | cytosol | - | - | 21962087

Genes: ALOX12B, DHRS4, CBR1, CBR3, GGT5, GGT1, GGTLC2, GGT7, GGTLC1, GGT6, LTC4S, CYP2F1, CYP4F8, CYP4F12, PTGS2, PTGS1, PTGDS, HPGDS, PTGES3, PTGES2, PTGES, PLPP3, ACSL4, ACSL3, ACSL1, ACSL6, ACSL5, SLC27A2, HSD17B10, BAAT, ACOT1, ACOT6, CYP4F22, CYP4F2, CYP4F3, ALOX5, MGST1, GSTZ1, GSTK1, MGST2, MGST3, HPGD

Subsystem: Eicosanoid metabolism